Degradation of aromatic compounds - Paracoccus sediminicola
KEGG pathway pdim01220
Organism: Paracoccus sediminicola (Prokaryotes > Bacteria > Alphaproteobacteria > Paracoccus)
Genes are placed on KEGG's reference pathway by orthology. The organism may not use every step.
Only part of this genome's gene assignments is listed here.
Class: Pathway map

Reactions:
  trans-Cinnamate => cis-3-(3-Carboxyethenyl)-3,5-cyclohexadiene-1,2-diol. trans-Cinnamate + Oxygen + NADH + H+ <=> cis-3-(3-Carboxyethenyl)-3,5-cyclohexadiene-1,2-diol + NAD+ (R06783, EC 1.14.12.19). Catalysed by 3-phenylpropionate/trans-cinnamate dioxygenase ferredoxin reductase component: PAF18_02045.
  2-Hydroxy-5-carboxymethylmuconate semialdehyde => 5-Carboxymethyl-2-hydroxymuconate. 2-Hydroxy-5-carboxymethylmuconate semialdehyde + NAD+ + H2O <=> 5-Carboxymethyl-2-hydroxymuconate + NADH + H+ (R04418, EC 1.2.1.60). Catalysed by 5-carboxymethyl-2-hydroxymuconic-semialdehyde dehydrogenase: hpaE (PAF18_02625).
  5-Carboxymethyl-2-hydroxymuconate <=> 5-Carboxy-2-oxohept-3-enedioate (R04379, EC 5.3.3.10). Catalysed by 5-carboxymethyl-2-hydroxymuconate isomerase: PAF18_02620.
  2-Oxo-2,3-dihydrofuran-5-acetate => 3-Oxoadipate. 2-Oxo-2,3-dihydrofuran-5-acetate + H2O <=> 3-Oxoadipate (R02991, EC 3.1.1.24). Catalysed by 3-oxoadipate enol-lactonase: pcaD (PAF18_14480).
  3,4-Dihydroxybenzoate => 3-Carboxy-cis,cis-muconate. 3,4-Dihydroxybenzoate + Oxygen <=> 3-Carboxy-cis,cis-muconate (R01631, EC 1.13.11.3). Catalysed by protocatechuate 3,4-dioxygenase, beta subunit: pcaH (PAF18_14490).
  3-Carboxy-cis,cis-muconate => 2-Carboxy-2,5-dihydro-5-oxofuran-2-acetate. 2-Carboxy-2,5-dihydro-5-oxofuran-2-acetate <=> 3-Carboxy-cis,cis-muconate (R03307, EC 5.5.1.2). Catalysed by 3-carboxy-cis,cis-muconate cycloisomerase: PAF18_14505.
  2-Carboxy-2,5-dihydro-5-oxofuran-2-acetate => 2-Oxo-2,3-dihydrofuran-5-acetate. 2-Carboxy-2,5-dihydro-5-oxofuran-2-acetate <=> 2-Oxo-2,3-dihydrofuran-5-acetate + CO2 (R03470, EC 4.1.1.44). Catalysed by 4-carboxymuconolactone decarboxylase: PAF18_00900, PAF18_05195, pcaC (PAF18_14485).
  4-Hydroxybenzoate => 3,4-Dihydroxybenzoate. 4-Hydroxybenzoate + Oxygen + NADPH + H+ <=> 3,4-Dihydroxybenzoate + NADP+ + H2O (R01298, EC 1.14.13.2). Catalysed by p-hydroxybenzoate 3-monooxygenase: pobA (PAF18_14475).
  Phenylpropanoate => cis-3-(Carboxy-ethyl)-3,5-cyclo-hexadiene-1,2-diol. Phenylpropanoate + Oxygen + NADH + H+ <=> cis-3-(Carboxy-ethyl)-3,5-cyclo-hexadiene-1,2-diol + NAD+ (R06782, EC 1.14.12.19). Catalysed by 3-phenylpropionate/trans-cinnamate dioxygenase ferredoxin reductase component: PAF18_02045.
